D-galactarate degradation I in Stanieria cyanosphaera
Subsystem of Stanieria-Cyanosphaera (paromita98/RECONSTRUCTION-OF-GENOME-SCALE-METABOLIC-MODEL), a genome-scale metabolic model of Stanieria cyanosphaera. It holds 3 reactions.

reaction | equation | compartment | EC | gene rule | PMID
(R)-Glycerate:NAD+ oxidoreductase | H+ + Tartronate semialdehyde + NADH => NAD + Glycerate | cytosol | 1.1.1.60 | - | -
ATP:(R)-glycerate 2-phosphotransferase | ATP + Glycerate => H+ + ADP + 2-Phospho-D-glycerate | cytosol | 2.7.1.165 | - | -
(R)-Glycerate:NADP+ oxidoreductase | H+ + Tartronate semialdehyde + NADPH => NADP + Glycerate | cytosol | 1.1.1.60 | - | -